Cardiolipin Biosynthesis CL(a-13:0/i-17:0/i-15:0/i-18:0) (SMP0047042, PW047948)

Organism: Homo sapiens
Category: Disease

Steps:
1. NADH + Dihydroxyacetone phosphate + Hydrogen Ion => NAD + Glycerol 3-phosphate; enzyme: Glycerol-3-phosphate dehydrogenase [NAD(+)], cytoplasmic (GPD1)
2. Anteisotridecanoyl-CoA + Glycerol 3-phosphate => Coenzyme A + LPA(a-13:0/0:0); enzyme: Glycerol-3-phosphate acyltransferase 1, mitochondrial (GPAM)
3. Isoheptadecanoyl-CoA + LPA(a-13:0/0:0) => Coenzyme A + PA(a-13:0/i-17:0); enzyme: 1-acyl-sn-glycerol-3-phosphate acyltransferase epsilon (AGPAT5)
4. Cytidine triphosphate + PA(a-13:0/i-17:0) => CDP-DG(a-13:0/i-17:0) + Pyrophosphate; enzyme: Phosphatidate cytidylyltransferase 2 (CDS2); EC 2.7.7.41
5. CDP-DG(a-13:0/i-17:0) + Glycerol 3-phosphate => Cytidine monophosphate + PGP(a-13:0/i-17:0); enzyme: CDP-diacylglycerol--glycerol-3-phosphate 3-phosphatidyltransferase, mitochondrial (PGS1); EC 2.7.8.5
6. Water + PGP(a-13:0/i-17:0) => Phosphate + PG(a-13:0/i-17:0); enzyme: Phosphatidylglycerophosphatase and protein-tyrosine phosphatase 1 (PTPMT1)
7. CDP-DG(i-15:0/i-18:0) + PG(a-13:0/i-17:0) => Cytidine monophosphate + CL(a-13:0/i-17:0/i-15:0/i-18:0); enzyme: Cardiolipin synthase (CRLS1)

Linked pathways:
Glycolysis via Dihydroxyacetone phosphate

Proteins:
Phosphatidate cytidylyltransferase 2 (CDS2, O95674); Cardiolipin synthase (CRLS1, Q9UJA2); CDP-diacylglycerol--glycerol-3-phosphate 3-phosphatidyltransferase, mitochondrial (PGS1, Q32NB8); Glycerol-3-phosphate acyltransferase 1, mitochondrial (GPAM, Q9HCL2); Glycerol-3-phosphate dehydrogenase [NAD(+)], cytoplasmic (GPD1, P21695); Phosphatidylglycerophosphatase and protein-tyrosine phosphatase 1 (PTPMT1, Q8WUK0); 1-acyl-sn-glycerol-3-phosphate acyltransferase epsilon (AGPAT5, Q9NUQ2)

Metabolites:
Anteisotridecanoyl-CoA; CDP-DG(a-13:0/i-17:0); CDP-DG(i-15:0/i-18:0); CL(a-13:0/i-17:0/i-15:0/i-18:0); Coenzyme A; Cytidine monophosphate; Cytidine triphosphate; Dihydroxyacetone phosphate; Glycerol 3-phosphate; Hydrogen Ion; Isoheptadecanoyl-CoA; LPA(a-13:0/0:0); NAD; NADH; PA(a-13:0/i-17:0); PG(a-13:0/i-17:0); PGP(a-13:0/i-17:0); Phosphate; Pyrophosphate; Water

Summary:
Cardiolipin (CL) is an important component of the inner mitochondrial membrane where it constitutes about 20% of the total lipid composition. It is essential for the optimal function of numerous enzymes that are involved in mitochondrial energy metabolism. (Wikipedia) Cardiolipin biosynthesis occurs mainly in the mitochondria, but there also exists an alternative synthesis route for CDP-diacylglycerol that takes place in the endoplasmic reticulum. This second route may supplement this pathway. All membrane-localized enzymes are coloured dark green in the image. First, dihydroxyacetone phosphate (or glycerone phosphate) from glycolysis is used by the cytosolic enzyme glycerol-3-phosphate dehydrogenase [NAD(+)] to synthesize sn-glycerol 3-phosphate. Second, the mitochondrial outer membrane enzyme glycerol-3-phosphate acyltransferase esterifies an acyl-group to the sn-1 position of sn-glycerol 3-phosphate to form 1-acyl-sn-glycerol 3-phosphate (lysophosphatidic acid or LPA). Third, the enzyme 1-acyl-sn-glycerol-3-phosphate acyltransferase converts LPA into phosphatidic acid (PA or 1,2-diacyl-sn-glycerol 3-phosphate) by esterifying an acyl-group to the sn-2 position of the glycerol backbone. PA is then transferred to the inner mitochondrial membrane to continue cardiolipin synthesis. Fourth, magnesium-dependent phosphatidate cytidylyltransferase catalyzes the conversion of PA into CDP-diacylglycerol. Fifth, CDP-diacylglycerol--glycerol-3-phosphate 3-phosphatidyltransferase synthesizes phosphatidylglycerophosphate (PGP). Sixth, phosphatidylglycerophosphatase and protein-tyrosine phosphatase dephosphorylates PGP to form phosphatidylglycerol (PG). Last, cardiolipin synthase catalyzes the synthesis of cardiolipin by transferring a phosphatidyl group from a second CDP-diacylglycerol to PG. It requires a divalent metal cation cofactor. Newly synthesized cardiolipins undergo remodeling, a process carried out by the enzyme tafazzin. A mutated tafazzin gene disrupts this post-synthetic remodeling and causes Barth syndrome (BTHS), an X-linked human disease (PMID: 16973164). BTHS patients seem to lack acyl specificity and consequently, many potential cardiolipin species can exist (PMID: 16226238).

References:
PMID 16678169, PMID 21173190, PMID 22409430, PMID 18238778, PMID 16460752, PMID 24549054, PMID 7772607, PMID 14702039, PMID 17974005